. (ModelSEED/MicrobiomeNotebooks): Thiamine metabolism
Organism: Bacteroides intestinalis DSM 17393
9 reactions and 8 genes.
The model file names no subsystems; reactions are grouped by the subsystem or pathway that their identifiers have in BiGG, VMH, KEGG or MetaCyc, so a group may be only a fragment of its pathway.

1. ATP:4-amino-5-hydroxymethyl-2-methylpyrimidine 5-phosphotransferase, EC 2.7.1.49
   ATP + Toxopyrimidine → ADP + H+ + 4-Amino-5-phosphomethyl-2-methylpyrimidine  (cytosol)
   Genes: NONHGB_01115

2. ATP:4-amino-2-methyl-5-phosphomethylpyrimidine phosphotransferase, EC 2.7.4.7
   ATP + H+ + 4-Amino-5-phosphomethyl-2-methylpyrimidine → ADP + 4-Amino-2-methyl-5-diphosphomethylpyrimidine  (cytosol)
   Genes: NONHGB_01115

3. 2-methyl-4-amino-5-hydroxymethylpyrimidine-diphosphate:4-methyl-5-(2-phosphoethyl)-thiazole 2-methyl-4-aminopyridine-5-methenyltransferase, EC 2.5.1.3
   4-Methyl-5--2-phosphoethyl-thiazole + 4-Amino-2-methyl-5-diphosphomethylpyrimidine → PPi + Thiamine phosphate  (cytosol)
   Genes: NONHGB_01090

4. ATP:thiamin-phosphate phosphotransferase, EC 2.7.4.16
   ATP + H+ + Thiamine phosphate → ADP + TPP  (cytosol)
   Genes: NONHGB_15570

5. thiamine-phosphate diphosphorylase, EC 2.5.1.3
   2 H+ + 4-Amino-2-methyl-5-diphosphomethylpyrimidine + 2-(2-Carboxy-4-methylthiazol-5-yl)ethyl phosphate → CO2 + PPi + Thiamine phosphate  (cytosol)
   Genes: NONHGB_01090

6. ATP:thiamine diphosphotransferase, EC 2.7.6.2
   ATP + Thiamin → AMP + TPP + H+  (cytosol)
   Genes: NONHGB_08450 or NONHGB_08450

7. 1-Deoxy-D-xylulose-5-phosphate pyruvate-lyase (carboxylating), EC 2.2.1.7
   Pyruvate + H+ + Glyceraldehyde3-phosphate → CO2 + 1-deoxy-D-xylulose5-phosphate  (cytosol)
   Genes: NONHGB_09915

8. 2-(2-carboxy-4-methylthiazol-5-yl)ethyl phosphate isomerase, EC 5.3.99.10
   (2R,5Z)-4-methyl-5-[2-(phosphonatooxy)ethylidene]-2,5-dihydro-1,3-thiazole-2-carboxylate → 2-(2-Carboxy-4-methylthiazol-5-yl)ethyl phosphate  (cytosol)
   Genes: NONHGB_01110 or NONHGB_18710

9. thiC (gene name), EC 4.1.99.17
   S-Adenosyl-L-methionine + AIR → Formate + L-Methionine + H+ + CO + 4-Amino-5-phosphomethyl-2-methylpyrimidine + 5'-Deoxyadenosine  (cytosol)
   Genes: NONHGB_01095